Pyrimidine synthesis in Clostridium difficile NAP07
Subsystem of AGORA2 Clostridium difficile NAP07, a genome-scale metabolic model of Clostridium difficile NAP07, version 2.01. It holds 13 reactions and 22 genes.

reaction | equation | compartment | EC | gene rule | PMID
Carbamoyl-Phosphate Synthase (Glutamine-Hydrolysing) | 2 ATP + L-glutamine + H2O + Bicarbonate -> 2 ADP + Carbamoyl phosphate + L-glutamate + 2 H+ + phosphate | cytosol | 6.3.5.5 | 525258.3.648_1.peg or 525258.3.649_1.peg or 525258.3.650_4.peg or 525258.3.651_1.peg or 525258.3.652_1.peg or 525258.3.653_4.peg | -
aspartate carbamoyltransferase | L-aspartate + Carbamoyl phosphate -> N-Carbamoyl-L-aspartate + H+ + phosphate | cytosol | 2.1.3.2 | 525258.3.100_5.peg | -
Dihydroorotase | (S)-dihydroorotate + H2O <-> N-Carbamoyl-L-aspartate + H+ | cytosol | 3.5.2.3 | 525258.3.2846_6.peg | -
CTP Synthase (Glutamine) | ATP + L-glutamine + H2O + UTP -> ADP + CTP + L-glutamate + 2 H+ + phosphate | cytosol | 6.3.4.2 | - | -
dihydoorotic acid dehydrogenase (quinone8) | (S)-dihydroorotate + Ubiquinone-8 -> Orotate + Ubiquinol-8 | cytosol | 1.3.5.2 | 525258.3.784.peg | -
Orotidine-5-phosphate pyrophosphate phosphoribosyltransferase | Orotate + 5-Phospho-alpha-D-ribose 1-diphosphate -> Orotidine 5-phosphate + Diphosphate | cytosol | 2.4.2.10 | 525258.3.97_13.peg | -
Orotidine-5-Phosphate Decarboxylase | H+ + Orotidine 5-phosphate -> CO2 + UMP | cytosol | 4.1.1.23 | 525258.3.654_14.peg | -
dihydroorotic acid (menaquinone-8) | (S)-dihydroorotate + Menaquinone 8 -> Menaquinol 8 + Orotate | cytosol | 1.3.5.2 | 525258.3.784.peg | -
(S)-Dihydroorotateoxygen oxidoreductase | (S)-dihydroorotate + O2 -> Hydrogen peroxide + Orotate | cytosol | 1.3.3.1 | 525258.3.peg.2710 or 525258.3.peg.784 or (525258.3.peg.98 and 525258.3.peg.99) | -
Uridine Kinase (ATP:Uridine) | ATP + Uridine -> ADP + H+ + UMP | cytosol | 2.7.1.213, 2.7.1.48 | 525258.3.peg.217 | -
uridine kinase (GTP:Uridine) | GTP + Uridine -> GDP + H+ + UMP | cytosol | 2.7.1.48 | 525258.3.peg.217 | -
uridine kinase (ITP:Uridine) | ITP(3-) + Uridine -> H+ + IDP(3-) + UMP | cytosol | 2.7.1.48 | 525258.3.peg.217 | -
yUMP synthetase | alpha-D-Ribose 5-phosphate + uracil <-> H2O + Pseudouridine 5-phosphate | cytosol | 4.2.1.70 | 525258.3.peg.1444 and 525258.3.peg.2439 and 525258.3.peg.2682 and 525258.3.peg.3064 and 525258.3.peg.3334 and 525258.3.peg.359 | -